AGORA2 Escherichia coli TA271: Heme synthesis
Organism: Escherichia coli TA271
9 reactions and 8 genes.

1. Ferrochelatase, Cytosol
   Fe2+ + Protoporphyrin → 2 H+ + Protoheme  (cytosol)
   Genes: ECLG_RS19480

2. Heme O synthase, EC 2.5.1.-
   Farnesyl diphosphate + H2O + Protoheme → Heme O + Diphosphate  (cytosol)
   Genes: ECLG_RS19705

3. glutamate-1-semialdehyde aminotransferase, EC 5.4.3.8
   L-Glutamate 1-semialdehyde ⇌ 5-Amino-4-oxopentanoate  (cytosol)
   Genes: ECLG_RS21435

4. Porphobilinogen Synthase, EC 4.2.1.24
   2 5-Amino-4-oxopentanoate → 2 H2O + H+ + Porphobilinogen  (cytosol)
   Genes: ECLG_RS20000

5. Hydroxymethylbilane Synthase, EC 2.5.1.61, 4.3.1.8
   H2O + 4 Porphobilinogen → Hydroxymethylbilane + 4 Ammonium  (cytosol)
   Genes: ECLG_RS02665

6. Uroporphyrinogen-Iii Synthase, EC 4.2.1.75
   Hydroxymethylbilane → H2O + Uroporphyrinogen III  (cytosol)
   Genes: ECLG_RS02670

7. Uroporphyrinogen Decarboxylase (Uroporphyrinogen Iii), EC 4.1.1.37
   4 H+ + Uroporphyrinogen III → 4 CO2 + Coproporphyrinogen III  (cytosol)
   Genes: ECLG_RS01710

8. Coproporphyrinogen Oxidase (O2 Required), EC 1.3.3.3
   Coproporphyrinogen III + 2 H+ + O2 → 2 CO2 + 2 H2O + Protoporphyrinogen IX  (cytosol)
   Genes: ECLG_RS09475

9. uroporphyrinogen decarboxylase (uroporphyrinogen I), EC 4.1.1.37
   UroporphyrinogenI + 4 H+ → 4 CO2 + Coproporphyrinogen I  (cytosol)
   Genes: ECLG_RS01710

Genes: ECLG_RS09475, ECLG_RS19480, ECLG_RS21435, ECLG_RS19705, ECLG_RS02665, ECLG_RS20000, ECLG_RS02670, ECLG_RS01710